Cardiolipin Biosynthesis CL(15:0/i-15:0/20:0/24:0) (SMP0222946)

Organism: Homo sapiens
Category: Metabolite Pathway / Metabolic

Summary
Cardiolipin (CL) is an important component of the inner mitochondrial membrane where it constitutes about 20% of the total lipid composition. It is essential for the optimal function of numerous enzymes that are involved in mitochondrial energy metabolism (Wikipedia). Cardiolipin biosynthesis occurs mainly in the mitochondria, but there also exists an alternative synthesis route for CDP-diacylglycerol that takes place in the endoplasmic reticulum. This second route may supplement this pathway. All membrane-localized enzymes are coloured dark green in the image. First, dihydroxyacetone phosphate (or glycerone phosphate) from glycolysis is used by the cytosolic enzyme glycerol-3-phosphate dehydrogenase [NAD(+)] to synthesize sn-glycerol 3-phosphate. Second, the mitochondrial outer membrane enzyme glycerol-3-phosphate acyltransferase esterifies an acyl-group to the sn-1 position of sn-glycerol 3-phosphate to form 1-acyl-sn-glycerol 3-phosphate (lysophosphatidic acid or LPA). Third, the enzyme 1-acyl-sn-glycerol-3-phosphate acyltransferase converts LPA into phosphatidic acid (PA or 1,2-diacyl-sn-glycerol 3-phosphate) by esterifying an acyl-group to the sn-2 position of the glycerol backbone. PA is then transferred to the inner mitochondrial membrane to continue cardiolipin synthesis. Fourth, magnesium-dependent phosphatidate cytidylyltransferase catalyzes the conversion of PA into CDP-diacylglycerol. Fifth, CDP-diacylglycerol--glycerol-3-phosphate 3-phosphatidyltransferase synthesizes phosphatidylglycerophosphate (PGP). Sixth, phosphatidylglycerophosphatase and protein-tyrosine phosphatase dephosphorylates PGP to form phosphatidylglycerol (PG). Last, cardiolipin synthase catalyzes the synthesis of cardiolipin by transferring a phosphatidyl group from a second CDP-diacylglycerol to PG. It requires a divalent metal cation cofactor.

Proteins
Glycerol-3-phosphate dehydrogenase [NAD(+)], cytoplasmic (GPD1, P21695); 1-Acyl-sn-glycerol-3-phosphate acyltransferase epsilon (AGPAT5, Q9NUQ2); Phosphatidate cytidylyltransferase 2 (CDS2, O95674); CDP-diacylglycerol--glycerol-3-phosphate 3-phosphatidyltransferase, mitochondrial (PGS1, Q32NB8); Phosphatidylglycerophosphatase and protein-tyrosine phosphatase 1 (PTPMT1, Q8WUK0); Cardiolipin synthase (CRLS1, Q9UJA2); Glycerol-3-phosphate acyltransferase

Genes in the diagram
GPAM

Metabolites
CDP-DG(15:0/15:0); Coenzyme A; Cytidine monophosphate; Cytidine triphosphate; Dihydroxyacetone phosphate; Glycerol 3-phosphate; Hydrogen Ion; LysoPA(15:0/0:0); NAD; NADH; Oleoyl-CoA; PA(15:0/15:0); PG(16:0/16:0); PGP(15:0/15:0); Phosphate; Pyrophosphate; Tetradecanoyl-CoA ; Water

Reactions among these elements
1. Dihydroxyacetone phosphate + NADH => Glycerol 3-phosphate + NAD; enzyme: Glycerol-3-phosphate dehydrogenase [NAD(+)], cytoplasmic (GPD1)
2. CDP-DG(15:0/15:0) + Glycerol 3-phosphate => PGP(15:0/15:0) + Cytidine monophosphate; enzyme: CDP-diacylglycerol--glycerol-3-phosphate 3-phosphatidyltransferase, mitochondrial

References
PMID 16678169, PMID 21173190, PMID 22409430, PMID 18238778, PMID 16460752, PMID 24549054, PMID 7772607, PMID 14702039, PMID 17974005